One subsystem of Path2Models BMID000000141530, a genome-scale metabolic model of Arthrobacter chlorophenolicus (strain A6 / ATCC 700700 / DSM 12829 / JCM 12360): 15 reactions and 30 genes.
The model assigns no subsystems; reactions are grouped by the KEGG pathway of their KEGG reaction, so a group may be only a fragment of its pathway. Arrows are two-way because the pipeline did not curate directions.

reaction | equation | compartment | EC | gene rule | PMID
ATP:L-aspartate 4-phosphotransferase | ATP + L-aspartate(1-) ⇌ 4-phosphonato-L-aspartic acid(2-) + ADP | intracellular | 2.7.2.4 | Achl_0689 or MetaCyc_GH1A_696_MONOMER | -
L-Aspartate-4-semialdehyde:NADP+ oxidoreductase (phosphorylating) | H(+) + 4-phosphonato-L-aspartic acid(2-) + NADPH ⇌ L-aspartate 4-semialdehyde + NADP(+) + phosphate | intracellular | 1.2.1.11 | Achl_2733 or MetaCyc_GH1A_2787_MONOMER | -
L-Homoserine:NAD+ oxidoreductase | H(+) + NADH(2-) + L-aspartate 4-semialdehyde ⇌ L-homoserine zwitterion + NAD(+) | intracellular | 1.1.1.3 | Achl_2356 | -
L-homoserine:NADP+ oxidoreductase | H(+) + L-aspartate 4-semialdehyde + NADPH ⇌ L-homoserine zwitterion + NADP(+) | intracellular | 1.1.1.3 | Achl_2356 or MetaCyc_GH1A_2405_MONOMER | -
2,3,4,5-Tetrahydrodipicolinate:NADP+ oxidoreductase | H(+) + NADPH + (S)-2,3-dihydrodipicolinate ⇌ (S)-2,3,4,5-tetrahydrodipicolinate(2-) + NADP(+) | intracellular | 1.3.1.26 | Achl_1450 | -
2,3,4,5-Tetrahydrodipicolinate:NAD+ oxidoreductase | H(+) + NADH(2-) + (S)-2,3-dihydrodipicolinate ⇌ (S)-2,3,4,5-tetrahydrodipicolinate(2-) + NAD(+) | intracellular | 1.3.1.26 | Achl_1450 | -
Succinyl-CoA:2,3,4,5-tetrahydropyridine-2,6-dicarboxylate N-succinyltransferase | H2O + (S)-2,3,4,5-tetrahydrodipicolinate(2-) + succinyl-CoA(5-) ⇌ CoA + L-2-succinylamino-6-oxoheptanedioate(3-) | intracellular | 2.3.1.117 | Achl_2526 | -
N-Succinyl-L-2,6-diaminoheptanedioate:2-oxoglutarate amino-transferase | L-2-succinylamino-6-oxoheptanedioate(3-) + L-glutamate ⇌ N-(3-carboxylatopropionyl)-LL-2,6-diaminopimelate(2-) + 2-oxoglutarate | intracellular | 2.6.1.17 | Achl_2244 or MetaCyc_GH1A_2584_MONOMER | -
N-Succinyl-LL-2,6-diaminoheptanedioate amidohydrolase | succinate(2-) + (2S,6S)-2,6-diaminopimelic acid dizwitterion ⇌ N-(3-carboxylatopropionyl)-LL-2,6-diaminopimelate(2-) + H2O | intracellular | 3.5.1.18 | Achl_2525 or MetaCyc_GH1A_2577_MONOMER | -
R04336 | H(+) + H2O + (S)-2,3,4,5-tetrahydrodipicolinate(2-) ⇌ (S)-2-amino-6-oxopimelate | intracellular | 3.5.99.- | - | -
L-aspartate-4-semialdehyde hydro-lyase [adding pyruvate and cyclizing; (2S,4S)-4-hydroxy-2,3,4,5-tetrahydrodipicolinate-forming] | pyruvate + L-aspartate 4-semialdehyde ⇌ H(+) + H2O + (4S)-4-hydroxy-2,3,4,5-tetrahydro-(2S)-dipicolinate | intracellular | 4.3.3.-, 4.3.3.7 | Achl_1454 or Achl_3308 or Achl_3377 or Achl_3391 or Achl_3586 or MetaCyc_GH1A_1480_MONOMER or MetaCyc_GH1A_3366_MONOMER or MetaCyc_GH1A_3435_MONOMER or MetaCyc_GH1A_3449_MONOMER or MetaCyc_GH1A_3644_MONOMER | -
UDP-N-acetylmuramoyl-L-alanyl-D-glutamyl-meso-2,6-diaminoheptanedioate:D-alanyl-D-alanine ligase(ADP-forming) | H(+) + UDP-N-acetylmuramoyl-L-alanyl-D-glutamyl-6-carboxy-L-lysyl-D-alanyl-D-alanine + ADP + phosphate ⇌ UDP-N-acetylmuramoyl-L-alanyl-D-gamma-glutamyl-meso-2,6-diaminoheptanedioate(4-) + ATP + D-alanyl-D-alanine | intracellular | 6.3.2.10, 6.3.2.15 | Achl_1567 or MetaCyc_GH1A_1597_MONOMER | -
UDP-N-acetylmuramoyl-L-alanyl-D-glutamate:(L)-meso-2,6-diaminoheptanedioate gamma-ligase (ADP-forming) | H(+) + UDP-N-acetylmuramoyl-L-alanyl-D-gamma-glutamyl-meso-2,6-diaminoheptanedioate(4-) + ADP + phosphate ⇌ ATP + meso-2,6-diaminopimelic acid dizwitterion + UDP-N-acetylmuramoyl-L-alanyl-D-glutamate(4-) | intracellular | 6.3.2.13 | Achl_1566 or MetaCyc_GH1A_1596_MONOMER | -
LL-2,6-Diaminoheptanedioate 2-epimerase | (2S,6S)-2,6-diaminopimelic acid dizwitterion ⇌ meso-2,6-diaminopimelic acid dizwitterion | intracellular | 5.1.1.7 | Achl_1466 or MetaCyc_GH1A_1492_MONOMER | -
meso-2,6-diaminoheptanedioate carboxy-lyase (L-lysine-forming) | H(+) + meso-2,6-diaminopimelic acid dizwitterion ⇌ CO(2) + L-lysinium(1+) | intracellular | 4.1.1.20 | Achl_2357 or MetaCyc_GH1A_2406_MONOMER | -

Genes: Achl_0689, MetaCyc_GH1A_696_MONOMER, Achl_2733, MetaCyc_GH1A_2787_MONOMER, Achl_2356, MetaCyc_GH1A_2405_MONOMER, Achl_1567, MetaCyc_GH1A_1597_MONOMER, Achl_1454, Achl_3308, Achl_3377, Achl_3391, Achl_3586, MetaCyc_GH1A_1480_MONOMER, MetaCyc_GH1A_3366_MONOMER, MetaCyc_GH1A_3435_MONOMER, MetaCyc_GH1A_3449_MONOMER, MetaCyc_GH1A_3644_MONOMER, Achl_1450, Achl_2526, Achl_2244, MetaCyc_GH1A_2584_MONOMER, Achl_2525, MetaCyc_GH1A_2577_MONOMER, Achl_1466, MetaCyc_GH1A_1492_MONOMER, Achl_2357, MetaCyc_GH1A_2406_MONOMER, Achl_1566, MetaCyc_GH1A_1596_MONOMER

Subsystem: Lysine biosynthesis